Transport, extracellular in Streptococcus dysgalactiae subsp equisimilis AC 2713 (part 1 of 3)
Subsystem of AGORA2 Streptococcus dysgalactiae subsp equisimilis AC 2713, a genome-scale metabolic model of Streptococcus dysgalactiae subsp equisimilis AC 2713, version 2.01. It holds 462 reactions and 130 genes.

reaction | equation | compartment | EC | gene rule | PMID
12DGR180ti: 1,2 diacylglycerol transport (extracellular to cytoplasm, n-C18:0) | 1,2-Diacyl-sn-glycerol (dioctadecanoyl, n-C18:0) [extracellular space] => 1,2-Diacyl-sn-glycerol (dioctadecanoyl, n-C18:0) [cytosol] | several | - | - | -
1HIBUPGLU_St: Transport of D-Glucuronate (in),1-hydroxy S-ibuprofen-glucuronide | 1-hydroxy S-ibuprofen-glucuronide [extracellular space] => 1-hydroxy S-ibuprofen-glucuronide [cytosol] | several | - | 759913.3.1362.peg | -
1HIBUP_Ste: beta-glucuronidase reaction product export,1-hydroxy S-ibuprofen | 1-hydroxy S-ibuprofen [cytosol] => 1-hydroxy S-ibuprofen [extracellular space] | several | - | - | -
1HMDGLUCt: transport of D-Glucuronate 1-OH-midazolam-glucuronide | 1-OH-midazolam-glucuronide [extracellular space] => 1-OH-midazolam-glucuronide [cytosol] | several | - | 759913.3.1362.peg | -
1OHMDZte: beta-glucuronidase reaction product export 1-OH-midazolam | 1-OH-midazolam [cytosol] => 1-OH-midazolam [extracellular space] | several | - | - | -
2HATVACIDGLUCt: transport of D-Glucuronate 2-hydroxy-atorvastatin-acyl-glucuronide | 2-hydroxy-atorvastatin-acyl-glucuronide [extracellular space] => 2-hydroxy-atorvastatin-acyl-glucuronide [cytosol] | several | - | 759913.3.1362.peg | -
2HATVACIDte: beta-glucuronidase reaction product export 2-hydroxy-atorvastatin-acid / ortho-hydroxy-atorvastatin acid | 2-hydroxy-atorvastatin-acid / ortho-hydroxy-atorvastatin acid [cytosol] => 2-hydroxy-atorvastatin-acid / ortho-hydroxy-atorvastatin acid [extracellular space] | several | - | - | -
2HATVLACGLUCt: transport of D-Glucuronate 2-hydroxy-atorvastatin-lactone-glucuronide | 2-hydroxy-atorvastatin-lactone-glucuronide [extracellular space] => 2-hydroxy-atorvastatin-lactone-glucuronide [cytosol] | several | - | 759913.3.1362.peg | -
2HATVLACte: beta-glucuronidase reaction product export 2-hydroxy-atorvastatin-lactone / ortho-hydroxy-atorvastatin lactone | 2-hydroxy-atorvastatin-lactone / ortho-hydroxy-atorvastatin lactone [cytosol] => 2-hydroxy-atorvastatin-lactone / ortho-hydroxy-atorvastatin lactone [extracellular space] | several | - | - | -
2HIBUPGLU_St: Transport of D-Glucuronate (in),2-hydroxy S-ibuprofen-glucuronide | 2-hydroxy S-ibuprofen-glucuronide [extracellular space] => 2-hydroxy S-ibuprofen-glucuronide [cytosol] | several | - | 759913.3.1362.peg | -
2HIBUP_Ste: beta-glucuronidase reaction product export,2-hydroxy-S-ibuprofen | 2-hydroxy-S-ibuprofen [cytosol] => 2-hydroxy-S-ibuprofen [extracellular space] | several | - | - | -
2OBUTt2r: 2-Oxobutanoate transport via proton symport, reversible | 2-Oxobutanoate [extracellular space] + H+ [extracellular space] <=> 2-Oxobutanoate [cytosol] + H+ [cytosol] | several | - | - | -
2OH_CBZ_GLCt: transport of D-Glucuronate 2-Hydroxy Carbamazepine Glucuronide | 2-Hydroxy Carbamazepine Glucuronide [extracellular space] => 2-Hydroxy Carbamazepine Glucuronide [cytosol] | several | - | 759913.3.1362.peg | -
2OH_CBZte: beta-glucuronidase reaction product export 2-Hydroxycarbamazepine | 2-Hydroxycarbamazepine [cytosol] => 2-Hydroxycarbamazepine [extracellular space] | several | - | - | -
2OH_MTZ_GLCt: transport of D-Glucuronate 2-Hydroxymetronidazole Glucuronide | 2-Hydroxymetronidazole Glucuronide [extracellular space] => 2-Hydroxymetronidazole Glucuronide [cytosol] | several | - | 759913.3.1362.peg | -
2OH_MTZte: beta-glucuronidase reaction product export 2-Hydroxymetronidazole | 2-Hydroxymetronidazole [cytosol] => 2-Hydroxymetronidazole [extracellular space] | several | - | - | -
3HIBUPGLU_St: Transport of D-Glucuronate (in),3-hydroxy S-ibuprofen-glucuronide | 3-hydroxy S-ibuprofen-glucuronide [extracellular space] => 3-hydroxy S-ibuprofen-glucuronide [cytosol] | several | - | 759913.3.1362.peg | -
3HIBUP_Ste: beta-glucuronidase reaction product export,3-hydroxy S-ibuprofen | 3-hydroxy S-ibuprofen [cytosol] => 3-hydroxy S-ibuprofen [extracellular space] | several | - | - | -
3MEACMPte: beta-glucuronidase reaction product export 3-methoxy-acetaminophen | 3-methoxy-acetaminophen [cytosol] => 3-methoxy-acetaminophen [extracellular space] | several | - | - | -
3OH_CBZ_GLCt: transport of D-Glucuronate 3-Hydroxy Carbamazepine Glucuronide | 3-Hydroxy Carbamazepine Glucuronide [extracellular space] => 3-Hydroxy Carbamazepine Glucuronide [cytosol] | several | - | 759913.3.1362.peg | -
3OH_CBZte: beta-glucuronidase reaction product export 3-Hydroxycarbamazepine | 3-Hydroxycarbamazepine [cytosol] => 3-Hydroxycarbamazepine [extracellular space] | several | - | - | -
3OH_DLOR_GLCt: transport of D-Glucuronate 3-Hydroxydesloratadine Glucuronide | 3-Hydroxydesloratadine Glucuronide [extracellular space] => 3-Hydroxydesloratadine Glucuronide [cytosol] | several | - | 759913.3.1362.peg | -
3OH_DLORte: beta-glucuronidase reaction product export 3-Hydroxydesloratadine | 3-Hydroxydesloratadine [cytosol] => 3-Hydroxydesloratadine [extracellular space] | several | - | - | -
3OH_MDEA_GLCt: transport of D-Glucuronate 3-Hydroxy N-Desethylamiodarone Glucuronide (3-Hydroxy_MDEA_Glc) (M15) | 3-Hydroxy N-Desethylamiodarone Glucuronide (3-Hydroxy_MDEA_Glc) (M15) [extracellular space] => 3-Hydroxy N-Desethylamiodarone Glucuronide (3-Hydroxy_MDEA_Glc) (M15) [cytosol] | several | - | 759913.3.1362.peg | -
3OH_MDEAte: beta-glucuronidase reaction product export 3-Hydroxy N-Desethylamiodarone (3-Hydroxy_MDEA) (M8) | 3-Hydroxy N-Desethylamiodarone (3-Hydroxy_MDEA) (M8) [cytosol] => 3-Hydroxy N-Desethylamiodarone (3-Hydroxy_MDEA) (M8) [extracellular space] | several | - | - | -
3OH_MXN_GLCt: transport of D-Glucuronate 3-Hydroxymorphinan O-Glucuronide | 3-Hydroxymorphinan O-Glucuronide [extracellular space] => 3-Hydroxymorphinan O-Glucuronide [cytosol] | several | - | 759913.3.1362.peg | -
3OH_MXNte: beta-glucuronidase reaction product export 3-Hydroxymorphinan | 3-Hydroxymorphinan [cytosol] => 3-Hydroxymorphinan [extracellular space] | several | - | - | -
4DH_TPNO_1GLCt: transport of D-Glucuronate 4-Dehydroxytempol 1-O-Glucuronide | 4-Dehydroxytempol 1-O-Glucuronide [extracellular space] => 4-Dehydroxytempol 1-O-Glucuronide [cytosol] | several | - | 759913.3.1362.peg | -
4DH_TPNOte: beta-glucuronidase reaction product export 4-Dehydroxytempol | 4-Dehydroxytempol [cytosol] => 4-Dehydroxytempol [extracellular space] | several | - | - | -
4HMDGLUCt: transport of D-Glucuronate 4-OH-midazolam-glucuronide | 4-OH-midazolam-glucuronide [extracellular space] => 4-OH-midazolam-glucuronide [cytosol] | several | - | 759913.3.1362.peg | -
4OHMDZte: beta-glucuronidase reaction product export 4-OH-midazolam | 4-OH-midazolam [cytosol] => 4-OH-midazolam [extracellular space] | several | - | - | -
4OH_DCF_GLCt: transport of D-Glucuronate 4-Hydroxydiclofenac Glucuronide | 4-Hydroxydiclofenac Glucuronide [extracellular space] => 4-Hydroxydiclofenac Glucuronide [cytosol] | several | - | 759913.3.1362.peg | -
4OH_DCFte: beta-glucuronidase reaction product export 4-Hydroxydiclofenac | 4-Hydroxydiclofenac [cytosol] => 4-Hydroxydiclofenac [extracellular space] | several | - | - | -
4OH_KP_GLCt: transport of D-Glucuronate 4-Hydroxybenzyl Ketoprofen Glucuronide | 4-Hydroxybenzyl Ketoprofen Glucuronide [extracellular space] => 4-Hydroxybenzyl Ketoprofen Glucuronide [cytosol] | several | - | 759913.3.1362.peg | -
4OH_KPte: beta-glucuronidase reaction product export 4-Hydroxybenzyl Ketoprofen | 4-Hydroxybenzyl Ketoprofen [cytosol] => 4-Hydroxybenzyl Ketoprofen [extracellular space] | several | - | - | -
4OH_LEVOLE_GLCt: transport of D-Glucuronate 4-Hydroxy Levamisole Glucuronide | 4-Hydroxy Levamisole Glucuronide [extracellular space] => 4-Hydroxy Levamisole Glucuronide [cytosol] | several | - | 759913.3.1362.peg | -
4OH_LEVOLEte: beta-glucuronidase reaction product export 4-Hydroxy Levamisole (M1) | 4-Hydroxy Levamisole (M1) [cytosol] => 4-Hydroxy Levamisole (M1) [extracellular space] | several | - | - | -
4OH_METH_GLCt: transport of D-Glucuronate 4-Hydroxymethamphetamine Glucuronide | 4-Hydroxymethamphetamine Glucuronide [extracellular space] => 4-Hydroxymethamphetamine Glucuronide [cytosol] | several | - | 759913.3.1362.peg | -
4OH_METHte: beta-glucuronidase reaction product export 4-Hydroxymethamphetamine | 4-Hydroxymethamphetamine [cytosol] => 4-Hydroxymethamphetamine [extracellular space] | several | - | - | -
4OH_PROPL_GLCt: transport of D-Glucuronate 4-Hydroxypropranolol Glucuronide | 4-Hydroxypropranolol Glucuronide [extracellular space] => 4-Hydroxypropranolol Glucuronide [cytosol] | several | - | 759913.3.1362.peg | -
4OH_PROPLte: beta-glucuronidase reaction product export 4-Hydroxypropanolol | 4-Hydroxypropanolol [cytosol] => 4-Hydroxypropanolol [extracellular space] | several | - | - | -
4OH_TRZ_GLCt: transport of D-Glucuronate 4-Hydroxy Triazolam Glucuronide | 4-Hydroxy Triazolam Glucuronide [extracellular space] => 4-Hydroxy Triazolam Glucuronide [cytosol] | several | - | 759913.3.1362.peg | -
4OH_TRZte: beta-glucuronidase reaction product export 4-Hydroxytriazolam | 4-Hydroxytriazolam [cytosol] => 4-Hydroxytriazolam [extracellular space] | several | - | - | -
4OH_VCZ_GLCt: transport of D-Glucuronate 4-Hydroxyvoriconazole Glucuronide | 4-Hydroxyvoriconazole Glucuronide [extracellular space] => 4-Hydroxyvoriconazole Glucuronide [cytosol] | several | - | 759913.3.1362.peg | -
4OH_VCZte: beta-glucuronidase reaction product export 4-Hydroxyvoriconazole | 4-Hydroxyvoriconazole [cytosol] => 4-Hydroxyvoriconazole [extracellular space] | several | - | - | -
5OHFVSGLUt: transport of D-Glucuronate 5-hydroxy-fluvastatin-glucuronide | 5-hydroxy-fluvastatin-glucuronide [extracellular space] => 5-hydroxy-fluvastatin-glucuronide [cytosol] | several | - | 759913.3.1362.peg | -
5OHFVSte: beta-glucuronidase reaction product export 5-hydroxy-fluvastatin | 5-hydroxy-fluvastatin [cytosol] => 5-hydroxy-fluvastatin [extracellular space] | several | - | - | -
5OH_SULFP_GLCt: transport of D-Glucuronate 5-Hydroxy-Sulfapyridine-O-Glucuronide | 5-Hydroxy-Sulfapyridine-O-Glucuronide [extracellular space] => 5-Hydroxy-Sulfapyridine-O-Glucuronide [cytosol] | several | - | 759913.3.1362.peg | -
5OH_SULFPte: beta-glucuronidase reaction product export 5-Hydroxy-Sulfapyridine | 5-Hydroxy-Sulfapyridine [cytosol] => 5-Hydroxy-Sulfapyridine [extracellular space] | several | - | - | -
6BHGLZGLCt: transport of D-Glucuronate 6-beta-OH-gliclazide-glucuronide | 6-beta-OH-gliclazide-glucuronide [extracellular space] => 6-beta-OH-gliclazide-glucuronide [cytosol] | several | - | 759913.3.1362.peg | -
6BHGLZte: beta-glucuronidase reaction product export 6-beta-OH-gliclazide | 6-beta-OH-gliclazide [cytosol] => 6-beta-OH-gliclazide [extracellular space] | several | - | - | -
6OHFVSGLUt: transport of D-Glucuronate 6-hydroxy-fluvastatin-glucuronide | 6-hydroxy-fluvastatin-glucuronide [extracellular space] => 6-hydroxy-fluvastatin-glucuronide [cytosol] | several | - | 759913.3.1362.peg | -
6OHFVSte: beta-glucuronidase reaction product export 6-hydroxy-fluvastatin | 6-hydroxy-fluvastatin [cytosol] => 6-hydroxy-fluvastatin [extracellular space] | several | - | - | -
7BHGLZGLCt: Transport of D-Glucuronate (in),7-beta-OH-gliclazide-glucuronide | 7-beta-OH-gliclazide-glucuronide [extracellular space] => 7-beta-OH-gliclazide-glucuronide [cytosol] | several | - | 759913.3.1362.peg | -
7BHGLZte: beta-glucuronidase reaction product export,7-beta-OH-gliclazide | 7-beta-OH-gliclazide [cytosol] => 7-beta-OH-gliclazide [extracellular space] | several | - | - | -
7OH_EFV_GLCt: transport of D-Glucuronate 7-hydroxy-Efavirenz Glucuronide | 7-hydroxy-Efavirenz Glucuronide [extracellular space] => 7-hydroxy-Efavirenz Glucuronide [cytosol] | several | - | 759913.3.1362.peg | -
7OH_EFVte: beta-glucuronidase reaction product export 7-hydroxy-Efavirenz | 7-hydroxy-Efavirenz [cytosol] => 7-hydroxy-Efavirenz [extracellular space] | several | - | - | -
814DIOH_EFV_GLCt: transport of D-Glucuronate 8 14-Dihydroxyefavirenz Glucuronide | 8,14-Dihydroxyefavirenz Glucuronide [extracellular space] => 8,14-Dihydroxyefavirenz Glucuronide [cytosol] | several | - | 759913.3.1362.peg | -
814DIOH_EFVte: beta-glucuronidase reaction product export 8 14-Dihydroxyefavirenz | 8,14-Dihydroxyefavirenz [cytosol] => 8,14-Dihydroxyefavirenz [extracellular space] | several | - | - | -
8OH_EFV_GLCt: transport of D-Glucuronate 8-hydroxy-Efavirenz Glucuronide | 8-hydroxy-Efavirenz Glucuronide [extracellular space] => 8-hydroxy-Efavirenz Glucuronide [cytosol] | several | - | 759913.3.1362.peg | -
8OH_EFVte: beta-glucuronidase reaction product export 8-hydroxy-Efavirenz | 8-hydroxy-Efavirenz [cytosol] => 8-hydroxy-Efavirenz [extracellular space] | several | - | - | -
ACALDt: Acetaldehyde Reversible Transport | Acetaldehyde [extracellular space] <=> Acetaldehyde [cytosol] | several | - | - | -
ACGApts: N-Acetyl-D-glucosamine transport via PEP:Pyr PTS | N-acetyl-D-glucosamine [extracellular space] + Phosphoenolpyruvate [cytosol] => N-acetyl-D-glucosamine 6-phosphate(2-) [cytosol] + Pyruvate [cytosol] | several | 2.7.1.69 | unknown genes and SDSE_RS17450 | -
ACMPGLUt: transport of D-Glucuronate Acetaminophen glucuronide | Acetaminophen glucuronide [extracellular space] => Acetaminophen glucuronide [cytosol] | several | - | 759913.3.1362.peg | -
ACMP_GLCt: transport of D-Glucuronate Acetaminophen Glucuronide | Acetaminophen Glucuronide [extracellular space] => Acetaminophen Glucuronide [cytosol] | several | - | 759913.3.1362.peg | -
ACMPte: beta-glucuronidase reaction product export Acetaminophen | acetaminophen/ paracetamol [cytosol] => acetaminophen/ paracetamol [extracellular space] | several | - | - | -
AC_AMN_B_GLY_GLCt: transport of D-Glucuronate Acetyl 4-Aminobenzoylglycine Glucuronide | Acetyl 4-Aminobenzoylglycine Glucuronide [extracellular space] => Acetyl 4-Aminobenzoylglycine Glucuronide [cytosol] | several | - | 759913.3.1362.peg | -
AC_AMN_B_GLYte: beta-glucuronidase reaction product export Acetyl 4-Aminobenzoylglycine | Acetyl 4-Aminobenzoylglycine [cytosol] => Acetyl 4-Aminobenzoylglycine [extracellular space] | several | - | - | -
ACtr: acetate transporter | Acetate [extracellular space] <=> Acetate [cytosol] | several | - | - | -
ADOCBLabc: Adenosylcobalamin transport via ABC system | Adenosylcobalamin [extracellular space] + ATP [cytosol] + H2O [cytosol] => Adenosylcobalamin [cytosol] + ADP [cytosol] + H+ [cytosol] + phosphate [cytosol] | several | - | 759913.3.585_58.peg | -
ALAASPabc: L-alanyl-L-aspartate transport via ABC system | L-alanyl-L-aspartate [extracellular space] + ATP [cytosol] + H2O [cytosol] => ADP [cytosol] + L-alanyl-L-aspartate [cytosol] + H+ [cytosol] + phosphate [cytosol] | several | - | (SDSE_RS20005 or SDSE_RS12380) or (SDSE_RS20015 or SDSE_RS12370) or (SDSE_RS12375 or SDSE_RS20010) or (SDSE_RS20025 or SDSE_RS12360) | -
ALAGLNabc: L-alanyl-L-glutamine transport via ABC system | L-alanyl-L-glutamine [extracellular space] + ATP [cytosol] + H2O [cytosol] => ADP [cytosol] + L-alanyl-L-glutamine [cytosol] + H+ [cytosol] + phosphate [cytosol] | several | - | (SDSE_RS20005 or SDSE_RS12380) or (SDSE_RS20015 or SDSE_RS12370) or (SDSE_RS12375 or SDSE_RS20010) or (SDSE_RS20025 or SDSE_RS12360) | -
ALAGLUabc: L-alanyl-L-glutamate transport via ABC system | L-alanyl-L-glutamate [extracellular space] + ATP [cytosol] + H2O [cytosol] => ADP [cytosol] + L-alanyl-L-glutamate [cytosol] + H+ [cytosol] + phosphate [cytosol] | several | - | (SDSE_RS20005 or SDSE_RS12380) or (SDSE_RS20015 or SDSE_RS12370) or (SDSE_RS20010 or SDSE_RS12375) or (SDSE_RS20025 or SDSE_RS12360) | -
ALAGLYabc: L-alanylglycine transport via ABC system | L-alanylglycine [extracellular space] + ATP [cytosol] + H2O [cytosol] => ADP [cytosol] + L-alanylglycine [cytosol] + H+ [cytosol] + phosphate [cytosol] | several | - | (SDSE_RS12380 or SDSE_RS20005) or (SDSE_RS20015 or SDSE_RS12370) or (SDSE_RS20010 or SDSE_RS12375) or (SDSE_RS12360 or SDSE_RS20025) | -
ALAHISabc: L-alanyl-L-histidine transport via ABC system | L-alanyl-L-histidine [extracellular space] + ATP [cytosol] + H2O [cytosol] => ADP [cytosol] + L-alanyl-L-histidine [cytosol] + H+ [cytosol] + phosphate [cytosol] | several | - | (SDSE_RS20005 or SDSE_RS12380) or (SDSE_RS20015 or SDSE_RS12370) or (SDSE_RS20010 or SDSE_RS12375) or (SDSE_RS12360 or SDSE_RS20025) | -
ALALEUabc: L-alanyl-L-leucine transport via ABC system | L-alanyl-L-leucine [extracellular space] + ATP [cytosol] + H2O [cytosol] => ADP [cytosol] + L-alanyl-L-leucine [cytosol] + H+ [cytosol] + phosphate [cytosol] | several | - | (SDSE_RS12380 or SDSE_RS20005) or (SDSE_RS12370 or SDSE_RS20015) or (SDSE_RS20010 or SDSE_RS12375) or (SDSE_RS12360 or SDSE_RS20025) | -
ALATHRabc: L-alanyl-L-threonine transport via ABC system | L-alanyl-L-threonine [extracellular space] + ATP [cytosol] + H2O [cytosol] => ADP [cytosol] + L-alanyl-L-threonine [cytosol] + H+ [cytosol] + phosphate [cytosol] | several | - | (SDSE_RS12380 or SDSE_RS20005) or (SDSE_RS20015 or SDSE_RS12370) or (SDSE_RS12375 or SDSE_RS20010) or (SDSE_RS12360 or SDSE_RS20025) | -
ALPZ_4OH_GLCt: transport of D-Glucuronate 4-Hydroxyalprazolam Glucuronide | 4-Hydroxyalprazolam Glucuronide [extracellular space] => 4-Hydroxyalprazolam Glucuronide [cytosol] | several | - | 759913.3.1362.peg | -
ALPZ_4OHte: beta-glucuronidase reaction product export 4-Hydroxyalprazolam | 4-Hydroxyalprazolam [cytosol] => 4-Hydroxyalprazolam [extracellular space] | several | - | - | -
ALPZ_AOH_GLCt: transport of D-Glucuronate Alpha-Hydroxyalprazolam Glucuronide | Alpha-Hydroxyalprazolam Glucuronide [extracellular space] => Alpha-Hydroxyalprazolam Glucuronide [cytosol] | several | - | 759913.3.1362.peg | -
ALPZ_AOHte: beta-glucuronidase reaction product export Alpha-Hydroxyalprazolam | Alpha-Hydroxyalprazolam [cytosol] => Alpha-Hydroxyalprazolam [extracellular space] | several | - | - | -
AM14_GLCt: transport of D-Glucuronate Desmethylalfentanil Glucuronide (AM14 Glucuronide) | Desmethylalfentanil Glucuronide (AM14 Glucuronide) [extracellular space] => Desmethylalfentanil Glucuronide (AM14 Glucuronide) [cytosol] | several | - | 759913.3.1362.peg | -
AM14te: beta-glucuronidase reaction product export Desmethylalfentanil (AM14) | Desmethylalfentanil (AM14) [cytosol] => Desmethylalfentanil (AM14) [extracellular space] | several | - | - | -
AM1CCSte: beta-glucuronidase reaction product export AM1c (cyclosporine) | AM1c (cyclosporine) [cytosol] => AM1c (cyclosporine) [extracellular space] | several | - | - | -
AM1CGLCt: transport of D-Glucuronate AM1c-glucuronide (cyclosporine) | AM1c-glucuronide (cyclosporine) [extracellular space] => AM1c-glucuronide (cyclosporine) [cytosol] | several | - | 759913.3.1362.peg | -
AM5_GLCt: transport of D-Glucuronate N-(4-Hydroxyphenyl)Propanamide Glucuronide (AM5 Glucuronide) | N-(4-Hydroxyphenyl)Propanamide Glucuronide (AM5 Glucuronide) [extracellular space] => N-(4-Hydroxyphenyl)Propanamide Glucuronide (AM5 Glucuronide) [cytosol] | several | - | 759913.3.1362.peg | -
AM5te: beta-glucuronidase reaction product export N-(4-Hydroxyphenyl)Propanamide (AM5) | N-(4-Hydroxyphenyl)Propanamide (AM5) [cytosol] => N-(4-Hydroxyphenyl)Propanamide (AM5) [extracellular space] | several | - | - | -
AM6_GLCt: transport of D-Glucuronate Desmethylnoralfentanil Glucuronide (AM6 Glucuronide) | Desmethylnoralfentanil Glucuronide (AM6 Glucuronide) [extracellular space] => Desmethylnoralfentanil Glucuronide (AM6 Glucuronide) [cytosol] | several | - | 759913.3.1362.peg | -
AM6te: beta-glucuronidase reaction product export Desmethylnoralfentanil (AM6) | Desmethylnoralfentanil (AM6) [cytosol] => Desmethylnoralfentanil (AM6) [extracellular space] | several | - | - | -
AMIO_C_GLCt: transport of D-Glucuronate Carboxylamiodarone Glucuronide (M19) | Carboxylamiodarone Glucuronide (M19) [extracellular space] => Carboxylamiodarone Glucuronide (M19) [cytosol] | several | - | 759913.3.1362.peg | -
AMIO_Cte: beta-glucuronidase reaction product export Carboxylamiodarone (M12) | Carboxylamiodarone (M12) [cytosol] => Carboxylamiodarone (M12) [extracellular space] | several | - | - | -
AMIO_GLCt: transport of D-Glucuronate Amiodarone Glucuronide (M16) | Amiodarone Glucuronide (M16) [extracellular space] => Amiodarone Glucuronide (M16) [cytosol] | several | - | 759913.3.1362.peg | -
AMIOte: beta-glucuronidase reaction product export Amiodarone | Amiodarone [cytosol] => Amiodarone [extracellular space] | several | - | - | -
AMNTD_M6_GLCt: transport of D-Glucuronate Amantadine M6 Glucuronide | Amantadine M6 Glucuronide [extracellular space] => Amantadine M6 Glucuronide [cytosol] | several | - | 759913.3.1362.peg | -
AMNTD_M6te: beta-glucuronidase reaction product export Oxidation Product Of M3 M6 | Oxidation Product Of M3 M6 [cytosol] => Oxidation Product Of M3 M6 [extracellular space] | several | - | - | -
AMN_B_GLY_GLCt: transport of D-Glucuronate 4-Aminobenzoylglycine Glucuronide | 4-Aminobenzoylglycine Glucuronide [extracellular space] => 4-Aminobenzoylglycine Glucuronide [cytosol] | several | - | 759913.3.1362.peg | -
AMN_B_GLYte: beta-glucuronidase reaction product export 4-Aminobenzoylglycine | 4-Aminobenzoylglycine [cytosol] => 4-Aminobenzoylglycine [extracellular space] | several | - | - | -
ARBTpts: arbutin transport via PEP:Pyr PTS | Arbutin [extracellular space] + Phosphoenolpyruvate [cytosol] => Arbutin 6-phosphate [cytosol] + Pyruvate [cytosol] | several | - | unknown gene and SDSE_RS13475 and SDSE_RS17450 and SDSE_RS13475 and SDSE_RS13475 | -
ARBabc: L-arabinose transport via ABC system | L-arabinose [extracellular space] + ATP [cytosol] + H2O [cytosol] => ADP [cytosol] + L-arabinose [cytosol] + H+ [cytosol] + phosphate [cytosol] | several | 3.6.3.17 | (SDSE_RS18715 and SDSE_RS18710 and SDSE_RS18720) or SDSE_RS11820 | -
ARGabc: L-arginine transport via ABC system | L-arginine [extracellular space] + ATP [cytosol] + H2O [cytosol] => ADP [cytosol] + L-arginine [cytosol] + H+ [cytosol] + phosphate [cytosol] | several | 3.6.3.21 | 759913.3.300_30.peg | -
r1667: Y+Lat2 Utilized Transport | L-arginine [extracellular space] + Ornithine [cytosol] <=> L-arginine [cytosol] + Ornithine [extracellular space] | several | - | 759913.3.1564.peg | -
ARGt2: L arginine transport in via proton symport | L-arginine [extracellular space] + H+ [extracellular space] => L-arginine [cytosol] + H+ [cytosol] | several | - | - | -
ARSENBabc: arsenobetaine transport in via ABC system | Arsenobetaine [extracellular space] + ATP [cytosol] + H2O [cytosol] => ADP [cytosol] + Arsenobetaine [cytosol] + H+ [cytosol] + phosphate [cytosol] | several | - | SDSE_RS20405 and SDSE_RS20400 and SDSE_RS20400 | -
ATVACIDte: beta-glucuronidase reaction product export atorvastatin-acid | atorvastatin-acid [cytosol] => atorvastatin-acid [extracellular space] | several | - | - | -
ATVACYLGLUCt: transport of D-Glucuronate atorvastatin-acyl-glucuronide / G2 | atorvastatin-acyl-glucuronide / G2 [extracellular space] => atorvastatin-acyl-glucuronide / G2 [cytosol] | several | - | 759913.3.1362.peg | -
ATVETHGLUCt: transport of D-Glucuronate atorvastatin-ether-glucuronide -G1 | atorvastatin-ether-glucuronide -G1 [extracellular space] => atorvastatin-ether-glucuronide -G1 [cytosol] | several | - | 759913.3.1362.peg | -
ATVLACGLUCt: transport of D-Glucuronate atorvastatin-lactone-ether-glucuronide / G3 | atorvastatin-lactone-ether-glucuronide / G3 [extracellular space] => atorvastatin-lactone-ether-glucuronide / G3 [cytosol] | several | - | 759913.3.1362.peg | -
ATVLACte: beta-glucuronidase reaction product export atorvastatin-lactone | atorvastatin-lactone [cytosol] => atorvastatin-lactone [extracellular space] | several | - | - | -
BHPM_GLCt: transport of D-Glucuronate Bis-(P-Hydroxy-Phenyl)-Pyridyl-2-Methane Glucuronide | Bis-(P-Hydroxy-Phenyl)-Pyridyl-2-Methane Glucuronide [extracellular space] => Bis-(P-Hydroxy-Phenyl)-Pyridyl-2-Methane Glucuronide [cytosol] | several | - | 759913.3.1362.peg | -
BHPMte: beta-glucuronidase reaction product export (Bis-(P-Hydroxyphenyl)-Pyridyl-2-Methane | (Bis-(P-Hydroxyphenyl)-Pyridyl-2-Methane [cytosol] => (Bis-(P-Hydroxyphenyl)-Pyridyl-2-Methane [extracellular space] | several | - | - | -
BILR_355te: beta-glucuronidase reaction product export BILR 355 | BILR 355 [cytosol] => BILR 355 [extracellular space] | several | - | - | -
BILR_M10t: transport of D-Glucuronate BILR M10 | BILR M10 [extracellular space] => BILR M10 [cytosol] | several | - | 759913.3.1362.peg | -
BILR_M12t: transport of D-Glucuronate BILR M12 | BILR M12 [extracellular space] => BILR M12 [cytosol] | several | - | 759913.3.1362.peg | -
BILR_M14te: beta-glucuronidase reaction product export BILR M14 | BILR M14 [cytosol] => BILR M14 [extracellular space] | several | - | - | -
BILR_M15t: transport of D-Glucuronate BILR M15 | BILR M15 [extracellular space] => BILR M15 [cytosol] | several | - | 759913.3.1362.peg | -
BILR_M16t: transport of D-Glucuronate BILR M16 | BILR M16 [extracellular space] => BILR M16 [cytosol] | several | - | 759913.3.1362.peg | -
BILR_M7te: beta-glucuronidase reaction product export BILR M7 | BILR M7 [cytosol] => BILR M7 [extracellular space] | several | - | - | -
BSN_GLCt: transport of D-Glucuronate Bosentan Glucuronide | Bosentan Glucuronide [extracellular space] => Bosentan Glucuronide [cytosol] | several | - | 759913.3.1362.peg | -
BSNte: beta-glucuronidase reaction product export Bosentan | Bosentan [cytosol] => Bosentan [extracellular space] | several | - | - | -
BTNabc: Biotin transport via ABC system | ATP [cytosol] + Biotin [extracellular space] + H2O [cytosol] => ADP [cytosol] + Biotin [cytosol] + H+ [cytosol] + phosphate [cytosol] | several | - | 759913.3.1981_16.peg | -
BZ_GLCt: transport of D-Glucuronate Benzoic acid glucuronide | Benzoic Acid Glucuronide [extracellular space] => Benzoic Acid Glucuronide [cytosol] | several | - | 759913.3.1362.peg | -
BZte: beta-glucuronidase reaction product export Benzoate | benzoate [cytosol] => benzoate [extracellular space] | several | - | - | -
CARIBUPGLU_St: Transport of D-Glucuronate (in),S-carboxy ibuprofen glucuronide | S-carboxy ibuprofen glucuronide [extracellular space] => S-carboxy ibuprofen glucuronide [cytosol] | several | - | 759913.3.1362.peg | -
CARIBUP_Ste: beta-glucuronidase reaction product export,S-carboxy ibuprofen | S-carboxy ibuprofen [cytosol] => S-carboxy ibuprofen [extracellular space] | several | - | - | -
CAt4i: Calcium transport via proton antiport, irreversible | calcium(2+) [extracellular space] + H+ [cytosol] => calcium(2+) [cytosol] + H+ [extracellular space] | several | - | - | -
CBZ_GLCt: transport of D-Glucuronate Carbamazepine Glucuronide | Carbamazepine Glucuronide [extracellular space] => Carbamazepine Glucuronide [cytosol] | several | - | 759913.3.1362.peg | -
CBZte: beta-glucuronidase reaction product export Carbamazepine | Carbamazepine [cytosol] => Carbamazepine [extracellular space] | several | - | - | -
CD2abc1: cadmium transport out via ABC system | ATP [cytosol] + Cadmium [cytosol] + H2O [cytosol] => ADP [cytosol] + Cadmium [extracellular space] + H+ [cytosol] + phosphate [cytosol] | several | 3.6.3.3, 3.6.3.46 | SDSE_RS17985 | -
CD6168_GLCt: transport of D-Glucuronate CD6168 Glucuronide | CD6168 Glucuronide [extracellular space] => CD6168 Glucuronide [cytosol] | several | - | 759913.3.1362.peg | -
CD6168te: beta-glucuronidase reaction product export CD6168 | CD6168 [cytosol] => CD6168 [extracellular space] | several | - | - | -
CELBpts: cellobiose transport via PEPPyr PTS | cellobiose [extracellular space] + Phosphoenolpyruvate [cytosol] => 6-Phospho-beta-D-glucosyl-(1,4)-D-glucose [cytosol] + Pyruvate [cytosol] | several | - | (SDSE_RS11485 and SDSE_RS11495) or SDSE_RS11490 | -
CGLYabc: L-cysteinylglycine transport via ABC system | ATP [cytosol] + L-cysteinylglycine [extracellular space] + H2O [cytosol] => ADP [cytosol] + L-cysteinylglycine [cytosol] + H+ [cytosol] + phosphate [cytosol] | several | - | (SDSE_RS12380 or SDSE_RS20005) or (SDSE_RS12370 or SDSE_RS20015) or (SDSE_RS12375 or SDSE_RS20010) or (SDSE_RS12360 or SDSE_RS20025) | -
CHLPHNCL_GLCt: transport of D-Glucuronate Chloramphenicol 3-Glucuronide | Chloramphenicol 3-Glucuronide [extracellular space] => Chloramphenicol 3-Glucuronide [cytosol] | several | - | 759913.3.1362.peg | -
CHLt2r: choline transport via proton symport, reversible | Choline [extracellular space] + H+ [extracellular space] <=> Choline [cytosol] + H+ [cytosol] | several | - | - | -
CITt2: citrate transport in via proton symport | Citrate [extracellular space] + H+ [extracellular space] => Citrate [cytosol] + H+ [cytosol] | several | - | WP_015057571.1 | -
CLCXB_C_GLCt: transport of D-Glucuronate Carboxycelecoxib Glucuronide | Carboxycelecoxib Glucuronide [extracellular space] => Carboxycelecoxib Glucuronide [cytosol] | several | - | 759913.3.1362.peg | -
CLCXB_Cte: beta-glucuronidase reaction product export Carboxycelecoxib | Carboxycelecoxib [cytosol] => Carboxycelecoxib [extracellular space] | several | - | - | -
CLCXB_GLCt: transport of D-Glucuronate Celecoxib Glucuronide | Celecoxib Glucuronide [extracellular space] => Celecoxib Glucuronide [cytosol] | several | - | 759913.3.1362.peg | -
CLCXBte: beta-glucuronidase reaction product export Celecoxib | Celecoxib [cytosol] => Celecoxib [extracellular space] | several | - | - | -
CLOBI_Cte: beta-glucuronidase reaction product export Clopidogrel Carboxylic Acid | Clopidogrel Carboxylic Acid [cytosol] => Clopidogrel Carboxylic Acid [extracellular space] | several | - | - | -
CLOBI_GLCt: transport of D-Glucuronate Clopidogrel Acyl-Beta-D-Glucuronide | Clopidogrel Acyl-Beta-D-Glucuronide [extracellular space] => Clopidogrel Acyl-Beta-D-Glucuronide [cytosol] | several | - | 759913.3.1362.peg | -
CO2t: CO2 Transporter via Diffusion | CO2 [extracellular space] <=> CO2 [cytosol] | several | - | - | -
COBALTt5: cobalt transport in/out via permease (no H+) | Co2+ [cytosol] <=> Co2+ [extracellular space] | several | - | SDSE_RS16710 or SDSE_RS18380 or SDSE_RS19760 | -
CRVSM1te: beta-glucuronidase reaction product export cerivastatin-M1 | cerivastatin-M1 [cytosol] => cerivastatin-M1 [extracellular space] | several | - | - | -
CRVSM23te: beta-glucuronidase reaction product export cerivastatin-M23 | cerivastatin-M23 [cytosol] => cerivastatin-M23 [extracellular space] | several | - | - | -
CTBTabc: Crotono-betaine ABC transport | ATP [cytosol] + crotonobetaine [extracellular space] + H2O [cytosol] => ADP [cytosol] + crotonobetaine [cytosol] + H+ [cytosol] + phosphate [cytosol] | several | - | SDSE_RS20400 and SDSE_RS20405 and SDSE_RS20400 | -
CVM1GLUCt: transport of D-Glucuronate cerivastatin-M1-glucuronide | cerivastatin-M1-glucuronide [extracellular space] => cerivastatin-M1-glucuronide [cytosol] | several | - | 759913.3.1362.peg | -
CVM23GLUCt: transport of D-Glucuronate cerivastatin-M23-glucuronide | cerivastatin-M23-glucuronide [extracellular space] => cerivastatin-M23-glucuronide [cytosol] | several | - | 759913.3.1362.peg | -
CYSabc: L-cysteine transport via ABC system | ATP [cytosol] + L-cysteine [extracellular space] + H2O [cytosol] => ADP [cytosol] + L-cysteine [cytosol] + H+ [cytosol] + phosphate [cytosol] | several | 3.6.3.21 | 759913.3.1714_20.peg or 759913.3.1715_19.peg or 759913.3.336_19.peg | -
DAA_GLCt: transport of D-Glucuronate Deaminated Amiodarone Glucuronide (M14) | Deaminated Amiodarone Glucuronide (M14) [extracellular space] => Deaminated Amiodarone Glucuronide (M14) [cytosol] | several | - | 759913.3.1362.peg | -
DAAte: beta-glucuronidase reaction product export Deaminated Amiodarone (M5) | Deaminated Amiodarone (M5) [cytosol] => Deaminated Amiodarone (M5) [extracellular space] | several | - | - | -
DAPabc: M-diaminopimelic acid ABC transport | meso-2,6-Diaminoheptanedioate [extracellular space] + ATP [cytosol] + H2O [cytosol] => meso-2,6-Diaminoheptanedioate [cytosol] + ADP [cytosol] + H+ [cytosol] + phosphate [cytosol] | several | - | - | -
DCF_GLCt: transport of D-Glucuronate Diclofenac Acyl Glucuronide | Diclofenac Acyl Glucuronide [extracellular space] => Diclofenac Acyl Glucuronide [cytosol] | several | - | 759913.3.1362.peg | -
DCFte: beta-glucuronidase reaction product export Diclofenac | Diclofenac [cytosol] => Diclofenac [extracellular space] | several | - | - | -
DDEA_GLCt: transport of D-Glucuronate Di-N-Desethylamiodarone Glucuronide Conjugate (DDEA_Glc) | Di-N-Desethylamiodarone Glucuronide Conjugate (DDEA_Glc) [extracellular space] => Di-N-Desethylamiodarone Glucuronide Conjugate (DDEA_Glc) [cytosol] | several | - | 759913.3.1362.peg | -